NP_bin_27_pep (JianfengLiu1/Biohydrogen_GEMs_iMeta): Inorganic Ion Transport and Metabolism
Organism: an organism or community that the file does not name
7 reactions and 3 genes.
The model file names no subsystems; reactions are grouped by the subsystem or pathway that their identifiers have in BiGG, VMH, KEGG or MetaCyc, so a group may be only a fragment of its pathway.

- Hydrogen sulfide + 2 O2 -> 2 H+ + Sulfate in the cytosol. Hydrogen sulfide oxidation, spontaneous (no gene).
- Ammonium [periplasm] <-> Ammonium [cytosol]. Ammonia reversible transport (periplasm), spontaneous (no gene).
- O2 [periplasm] <-> O2 [cytosol]. O2 transport via diffusion (periplasm), spontaneous (no gene).
- H+ [periplasm] + Potassium [periplasm] -> H+ [cytosol] + Potassium [cytosol]. Potassium transport in via proton symport (periplasm), encoded by NP_bin_27_GM000795.
- H+ [periplasm] + Potassium [cytosol] -> H+ [cytosol] + Potassium [periplasm]. Potassium transport out via proton antiport (periplasm), encoded by NP_bin_27_GM001482.
- 2 H+ [periplasm] + Magnesium [cytosol] -> 2 H+ [cytosol] + Magnesium [periplasm]. Magnesium (Mg+2) transport in/out via proton antiport (periplasm), no gene assigned.
- ATP [cytosol] + H2O [cytosol] + Magnesium [periplasm] -> ADP [cytosol] + H+ [cytosol] + Magnesium [cytosol] + Phosphate [cytosol]. Magnesium (Mg+2) ABC transporter (ubtake, periplasm) (EC 3.6.3.2), encoded by NP_bin_27_GM001864.

Genes: NP_bin_27_GM000795, NP_bin_27_GM001482, NP_bin_27_GM001864